molybdenum cofactor biosynthesis in an organism or community that the file does not name
Subsystem of MethanothrixSoehngeniiGP6.mdl (vicru93/Community-scale-metabolic-modelling-in-AD), a genome-scale metabolic model of an organism or community that the file does not name. It holds 3 reactions and 8 genes.
The model file names no subsystems; reactions are grouped by the subsystem or pathway that their identifiers have in BiGG, VMH, KEGG or MetaCyc, so a group may be only a fragment of its pathway.

1. ATP phosphohydrolase (molybdate-importing), EC 3.6.3.29
   H2O [cytosol] + ATP [cytosol] + Molybdate [extracellular space] -> ADP [cytosol] + Phosphate [cytosol] + H+ [cytosol] + Molybdate [cytosol]
   Genes: MethanothrixSoehngeniiGP6.CDS.598_mRNA and MethanothrixSoehngeniiGP6.CDS.598

2. adenylyl-molybdopterin:molybdate molybdate transferase (AMP-forming), EC 2.10.1.1
   H+ + Molybdate + 5'-O-{[({[(5aR,8R,9aR)-2-amino-4-oxo-6-sulfanyl-7-sulfido-3,5,5a,8,9a,10-hexahydro-4H-pyrano[3,2-g]pteridin-8-yl]methoxy}phosphinato)oxy]phosphinato}adenosine -> H2O + AMP + Mo-molybdopterin  (cytosol)
   Genes: MethanothrixSoehngeniiGP6.CDS.2775 and MethanothrixSoehngeniiGP6.CDS.1449_mRNA and MethanothrixSoehngeniiGP6.CDS.2775_mRNA and MethanothrixSoehngeniiGP6.CDS.1449
   Rhea 35048, 35050; KEGG R09735; MetaNetX MNXR139727

3. [c0], EC 4.6.1.17
   H2O + (8S)-3',8-cyclo-7,8-dihydroguanosine 5'-triphosphate <-> PPi + 8-amino-2,12,12-trihydroxy-4,4a,5a,6,9,10,11,11a,12,12a-decahydro-[1,3,2]dioxaphosphinino[4',5':5,6]pyrano[3,2-g]pteridine 2-oxide  (cytosol)
   Genes: MethanothrixSoehngeniiGP6.CDS.1472_mRNA and MethanothrixSoehngeniiGP6.CDS.1472
   Rhea 49581; MetaNetX MNXR121181